Metabolic pathways - Flammeovirgaceae bacterium (part 7 of 8)
KEGG pathway fbt01100
Organism: Flammeovirgaceae bacterium (Prokaryotes > Bacteria > Bacteroidota > unclassified Flammeovirgaceae)
Projected from a reference pathway through KEGG orthologs, so not all of it need apply to this organism.

Further reactions
* Thiamin diphosphate <=> Thiamin monophosphate. Thiamin diphosphate + H2O <=> Thiamin monophosphate + Orthophosphate (R00615, EC 3.6.1.-). Catalysed by ribosome biogenesis GTPase / thiamine phosphate phosphatase: D770_07995.
* Thiamin diphosphate <=> Thiamin triphosphate. Thiamin diphosphate + ADP <=> Thiamin triphosphate + AMP (R11319, EC 2.7.4.3). Catalysed by adenylate kinase: D770_10815.
* Inositol 1-phosphate <=> myo-Inositol. Inositol 1-phosphate + H2O <=> myo-Inositol + Orthophosphate (R01185, EC 3.1.3.25). Catalysed by myo-inositol-1(or 4)-monophosphatase: D770_17320.
* myo-Inositol <=> 2,4,6/3,5-Pentahydroxycyclohexanone. myo-Inositol + NAD+ <=> 2,4,6/3,5-Pentahydroxycyclohexanone + NADH + H+ (R01183, EC 1.1.1.18). Catalysed by myo-inositol 2-dehydrogenase / D-chiro-inositol 1-dehydrogenase: D770_02445.
* 2,4,6/3,5-Pentahydroxycyclohexanone <=> 3D-3,5/4-Trihydroxycyclohexane-1,2-dione. 2,4,6/3,5-Pentahydroxycyclohexanone <=> 3D-3,5/4-Trihydroxycyclohexane-1,2-dione + H2O (R02782, EC 4.2.1.44). Catalysed by inosose dehydratase: D770_02260, D770_23920.
* Menaquinone <=> Menaquinol. Menaquinone + H+ + NADH <=> Menaquinol + NAD+ (R02964, EC 1.6.5.2). Catalysed by NAD(P)H dehydrogenase (quinone): D770_02345; NAD(P)H dehydrogenase (quinone): D770_20565.
* 2-Polyprenyl-6-methoxy-1,4-benzoquinone <=> 2-Polyprenyl-3-methyl-6-methoxy-1,4-benzoquinone. 2-Polyprenyl-6-methoxy-1,4-benzoquinone + S-Adenosyl-L-methionine <=> 2-Polyprenyl-3-methyl-6-methoxy-1,4-benzoquinone + S-Adenosyl-L-homocysteine (R08774). Catalysed by demethylmenaquinone methyltransferase / 2-methoxy-6-polyprenyl-1,4-benzoquinol methylase: D770_07925.
* Links Ubiquinol and Ubiquinone. 2 Ubiquinol + Oxygen + 4 H+ <=> 2 Ubiquinone + 2 H2O + 4 H+ (R11325, EC 7.1.1.7). Catalysed by cytochrome bd ubiquinol oxidase subunit I: D770_18675; cytochrome bd ubiquinol oxidase subunit II: D770_18680.
* meso-2,6-Diaminoheptanedioate <=> UDP-N-acetylmuramoyl-L-alanyl-gamma-D-glutamyl-meso-2,6-diaminopimelate. ATP + UDP-N-acetylmuramoyl-L-alanyl-D-glutamate + meso-2,6-Diaminoheptanedioate <=> ADP + Orthophosphate + UDP-N-acetylmuramoyl-L-alanyl-gamma-D-glutamyl-meso-2,6-diaminopimelate (R02788, EC 6.3.2.13). Catalysed by UDP-N-acetylmuramoyl-L-alanyl-D-glutamate--2,6-diaminopimelate ligase: murE (D770_06175).
* UDP-N-acetylmuramoyl-L-alanyl-gamma-D-glutamyl-meso-2,6-diaminopimelate <=> UDP-N-acetylmuramoyl-L-alanyl-D-glutamyl-6-carboxy-L-lysyl-D-alanyl-D-alanine. ATP + UDP-N-acetylmuramoyl-L-alanyl-gamma-D-glutamyl-meso-2,6-diaminopimelate + D-Alanyl-D-alanine <=> ADP + Orthophosphate + UDP-N-acetylmuramoyl-L-alanyl-D-glutamyl-6-carboxy-L-lysyl-D-alanyl-D-alanine (R04617, EC 6.3.2.10). Catalysed by Alr-MurF fusion protein: D770_12705; UDP-N-acetylmuramoyl-tripeptide--D-alanyl-D-alanine ligase: D770_12985.
* UDP-N-acetylmuramoyl-L-alanyl-D-glutamyl-6-carboxy-L-lysyl-D-alanyl-D-alanine <=> Undecaprenyl-diphospho-N-acetylmuramoyl-L-alanyl-D-glutamyl-meso-2,6-diaminopimeloyl-D-alanyl-D-alanine. UDP-N-acetylmuramoyl-L-alanyl-D-glutamyl-6-carboxy-L-lysyl-D-alanyl-D-alanine + di-trans,poly-cis-Undecaprenyl phosphate <=> UMP + Undecaprenyl-diphospho-N-acetylmuramoyl-L-alanyl-D-glutamyl-meso-2,6-diaminopimeloyl-D-alanyl-D-alanine (R05630, EC 2.7.8.13). Catalysed by phospho-N-acetylmuramoyl-pentapeptide-transferase: mraY (D770_06170).
* Undecaprenyl-diphospho-N-acetylmuramoyl-L-alanyl-D-glutamyl-meso-2,6-diaminopimeloyl-D-alanyl-D-alanine <=> Undecaprenyl-diphospho-N-acetylmuramoyl-(N-acetylglucosamine)-L-alanyl-D-glutamyl-meso-2,6-diaminopimeloyl-D-alanyl-D-alanine. Undecaprenyl-diphospho-N-acetylmuramoyl-L-alanyl-D-glutamyl-meso-2,6-diaminopimeloyl-D-alanyl-D-alanine + UDP-N-acetyl-alpha-D-glucosamine <=> Undecaprenyl-diphospho-N-acetylmuramoyl-(N-acetylglucosamine)-L-alanyl-D-glutamyl-meso-2,6-diaminopimeloyl-D-alanyl-D-alanine + UDP (R05032, EC 2.4.1.227). Catalysed by UDP-N-acetylglucosamine--N-acetylmuramyl-(pentapeptide) pyrophosphoryl-undecaprenol N-acetylglucosamine transferase: D770_06155.
* Sucrose <=> D-Glucose + D-Fructose. Sucrose + H2O <=> D-Fructose + D-Glucose (R00801, EC 3.2.1.20). Catalysed by alpha-glucosidase: D770_03320, D770_06900, D770_14550, D770_16670, D770_25355.
* alpha,alpha-Trehalose <=> D-Glucose. alpha,alpha-Trehalose + H2O <=> 2 D-Glucose (R00010, EC 3.2.1.28). Catalysed by alpha,alpha-trehalase: D770_02315, D770_03365, D770_12530.
* UDP-glucose <=> alpha,alpha'-Trehalose 6-phosphate. UDP-glucose + alpha-D-Glucose 6-phosphate <=> UDP + alpha,alpha'-Trehalose 6-phosphate (R02737, EC 2.4.1.15). Catalysed by trehalose 6-phosphate synthase/phosphatase: D770_03625.
* alpha,alpha'-Trehalose 6-phosphate <=> alpha,alpha-Trehalose. alpha,alpha'-Trehalose 6-phosphate + H2O <=> alpha,alpha-Trehalose + Orthophosphate (R02778, EC 3.1.3.12). Catalysed by trehalose 6-phosphate phosphatase: D770_15290; trehalose 6-phosphate synthase/phosphatase: D770_03625.
* Cellobiose <=> D-Glucose. Cellobiose + H2O <=> 2 D-Glucose (R00306, EC 3.2.1.21). Catalysed by beta-glucosidase: D770_00540, D770_13110, D770_13175, D770_15855, D770_25555, D770_26730; beta-glucosidase: D770_15880.
* Cellulose <=> Cellodextrin. Cellulose + H2O <=> Cellulose + Cellodextrin (R11307, EC 3.2.1.4). Catalysed by endoglucanase: D770_05435, D770_06795, D770_09035, D770_09350, D770_13120, D770_23745, D770_25740, D770_26615.
* Cellodextrin <=> Cellobiose. Cellodextrin + (n-2) H2O <=> (n-2) D-Glucose + Cellobiose (R02887, EC 3.2.1.21). Catalysed by beta-glucosidase: D770_00540, D770_13110, D770_13175, D770_15855, D770_25555, D770_26730; beta-glucosidase: D770_15880.
* Cellodextrin <=> Cellobiose (R11308, EC 3.2.1.4). Catalysed by endoglucanase: D770_05435, D770_06795, D770_09035, D770_09350, D770_13120, D770_23745, D770_25740, D770_26615.
* beta-D-Glucoside <=> D-Glucose. beta-D-Glucoside + H2O <=> D-Glucose + ROH (R03527, EC 3.2.1.21). Catalysed by beta-glucosidase: D770_00540, D770_13110, D770_13175, D770_15855, D770_25555, D770_26730; beta-glucosidase: D770_15880.
* D-Glucuronolactone <=> D-Glucarate. D-Glucuronolactone + NAD+ + 2 H2O <=> D-Glucarate + NADH + H+ (R02957, EC 1.2.1.3). Catalysed by aldehyde dehydrogenase (NAD+): D770_16455.
* 3-Dehydro-L-gulonate <=> (4R,5S)-4,5,6-Trihydroxy-2,3-dioxohexanoate. 3-Dehydro-L-gulonate + NAD+ <=> (4R,5S)-4,5,6-Trihydroxy-2,3-dioxohexanoate + NADH + H+ (R02637, EC 1.1.1.130). Catalysed by 3-dehydro-L-gulonate 2-dehydrogenase: D770_00610.
* 3-Dehydro-L-gulonate <=> (4R,5S)-4,5,6-Trihydroxy-2,3-dioxohexanoate. 3-Dehydro-L-gulonate + NADP+ <=> (4R,5S)-4,5,6-Trihydroxy-2,3-dioxohexanoate + NADPH + H+ (R02639, EC 1.1.1.130). Catalysed by 3-dehydro-L-gulonate 2-dehydrogenase: D770_00610.
* L-Arabinonate <=> 2-Dehydro-3-deoxy-L-arabinonate. L-Arabinonate <=> 2-Dehydro-3-deoxy-L-arabinonate + H2O (R02522, EC 4.2.1.25). Catalysed by L-arabonate dehydrase: D770_00495.
* L-Arabinose <=> L-Ribulose (R01761, EC 5.3.1.4). Catalysed by L-arabinose isomerase: D770_14270.
* O-Succinyl-L-homoserine <=> L-Homocysteine. O-Succinyl-L-homoserine + Hydrogen sulfide <=> L-Homocysteine + Succinate (R01288, EC 2.5.1.-). Catalysed by O-succinylhomoserine sulfhydrylase: D770_21315.
* Indole-3-acetaldehyde <=> Indole-3-acetate. Indole-3-acetaldehyde + NAD+ + H2O <=> Indole-3-acetate + NADH + H+ (R02678, EC 1.2.1.3). Catalysed by aldehyde dehydrogenase (NAD+): D770_16455.
* (Indol-3-yl)acetamide <=> Indole-3-acetate. (Indol-3-yl)acetamide + H2O <=> Indole-3-acetate + Ammonia (R03096, EC 3.5.1.4). Catalysed by amidase: D770_25305.
* L-Formylkynurenine <=> Formylanthranilate. L-Formylkynurenine + H2O <=> Formylanthranilate + L-Alanine (R03936, EC 3.7.1.3). Catalysed by kynureninase: D770_12850.
* Anthranilate <=> L-Kynurenine. L-Kynurenine + H2O <=> Anthranilate + L-Alanine (R00987, EC 3.7.1.3). Catalysed by kynureninase: D770_12850.
* 3-Hydroxyanthranilate <=> Cinnavalininate. 2 3-Hydroxyanthranilate + 4 Oxygen <=> Cinnavalininate + 2 Superoxide + 2 Hydrogen peroxide + 2 H+ (R02670, EC 1.11.1.21, 1.11.1.6). Catalysed by catalase: D770_03590, D770_09120; catalase-peroxidase: D770_02070.
* Nicotinate D-ribonucleotide <=> Nicotinate. Nicotinate D-ribonucleotide + Diphosphate + ADP + Orthophosphate <=> Nicotinate + 5-Phospho-alpha-D-ribose 1-diphosphate + ATP + H2O + H+ (R01724, EC 6.3.4.21). Catalysed by nicotinate phosphoribosyltransferase: D770_25520.
* Nicotinate <=> Nicotinamide. Nicotinamide + H2O <=> Nicotinate + Ammonia (R01268, EC 3.5.1.19). Catalysed by nicotinamidase/pyrazinamidase: D770_25560.
* Nicotinate D-ribonucleotide <=> Nicotinate D-ribonucleoside. Nicotinate D-ribonucleotide + H2O <=> Nicotinate D-ribonucleoside + Orthophosphate (R03346, EC 3.1.3.5). Catalysed by 5'-nucleotidase: D770_19320; 5'-nucleotidase: D770_01250; 5'/3'-nucleotidase: D770_00475, surE.
* Nicotinate D-ribonucleoside <=> Nicotinate. Nicotinate D-ribonucleoside + Orthophosphate <=> Nicotinate + alpha-D-Ribose 1-phosphate + H+ (R02295, EC 2.4.2.1). Catalysed by purine-nucleoside phosphorylase: D770_06125.
* NAD+ <=> NADP+. ATP + NAD+ <=> ADP + NADP+ (R00104, EC 2.7.1.23). Catalysed by NAD+ kinase: ppnK (D770_17440).
* NAD+ <=> Nicotinamide. NAD+ + Histone N6-acetyl-L-lysine + H2O <=> Nicotinamide + Histone-L-lysine + O-Acetyl-ADP-ribose + H+ (R10633, EC 2.3.1.286). Catalysed by NAD-dependent protein deacetylase/lipoamidase: D770_01715.
* NAD+ <=> Nicotinamide. NAD+ + Protein N6-acetyl-L-lysine + H2O <=> Nicotinamide + Protein lysine + O-Acetyl-ADP-ribose + H+ (R10634, EC 2.3.1.286). Catalysed by NAD-dependent protein deacetylase/lipoamidase: D770_01715.
* NAD+ <=> NADP+. NADPH + NAD+ + H+ <=> NADP+ + NADH + H+ (R13176, EC 7.1.1.1). Catalysed by proton-translocating NAD(P)+ transhydrogenase subunit alpha: D770_03885, D770_03890; proton-translocating NAD(P)+ transhydrogenase subunit beta: D770_03895.
* dGDP <=> dGTP. dGTP + Pyruvate <=> dGDP + Phosphoenolpyruvate (R01858, EC 2.7.1.40). Catalysed by pyruvate kinase: D770_03800, D770_18980.
* dGDP <=> dGMP. ATP + dGMP <=> ADP + dGDP (R02090, EC 2.7.4.8). Catalysed by guanylate kinase: D770_09800.
* dCDP <=> dCMP. ATP + dCMP <=> ADP + dCDP (R01665, EC 2.7.4.25). Catalysed by CMP/dCMP kinase: cmk.
* 4-Methyl-2-oxopentanoate <=> L-Leucine. L-Leucine + H2O + NAD+ <=> 4-Methyl-2-oxopentanoate + Ammonia + NADH + H+ (R01088, EC 1.4.1.9). Catalysed by leucine dehydrogenase: D770_12395.
* Links Enzyme N6-(lipoyl)lysine + 4-Methyl-2-oxopentanoate and [Dihydrolipoyllysine-residue (2-methylpropanoyl)transferase] S-(3-methylbutanoyl)dihydrolipoyllysine. 4-Methyl-2-oxopentanoate + Enzyme N6-(lipoyl)lysine <=> [Dihydrolipoyllysine-residue (2-methylpropanoyl)transferase] S-(3-methylbutanoyl)dihydrolipoyllysine + CO2 (R01702, EC 1.2.4.4). Catalysed by 2-oxoisovalerate dehydrogenase E1 component: D770_08525, D770_18555.
* 1,4-beta-D-Mannan <=> D-Mannose. 1,4-beta-D-Mannan + (n-1) H2O <=> n D-Mannose (R01332, EC 3.2.1.78). Catalysed by mannan endo-1,4-beta-mannosidase: D770_09880, D770_13145, D770_13210, D770_16950, D770_23735.
* L-Alanine <=> Pyruvate. L-Alanine + NAD+ + H2O <=> Pyruvate + Ammonia + NADH + H+ (R00396, EC 1.4.1.1). Catalysed by alanine dehydrogenase: D770_05625, D770_06275.
* L-Alanine <=> D-Alanine (R00401, EC 5.1.1.1). Catalysed by alanine racemase: alr (D770_06700); Alr-MurF fusion protein: D770_12705.
* 2,3-Dihydroxytoluene <=> 2-Hydroxy-6-keto-2,4-heptadienoate. 2,3-Dihydroxytoluene + Oxygen <=> 2-Hydroxy-6-keto-2,4-heptadienoate (R04089, EC 1.13.11.2). Catalysed by catechol 2,3-dioxygenase: D770_20835.
* 4-Guanidinobutanamide <=> 4-Guanidinobutanoate. 4-Guanidinobutanamide + H2O <=> 4-Guanidinobutanoate + Ammonia (R03180, EC 3.5.1.4). Catalysed by amidase: D770_25305.
* Indole <=> L-Tryptophan. L-Serine + Indole <=> L-Tryptophan + H2O (R00674, EC 4.2.1.20). Catalysed by tryptophan synthase alpha chain: D770_07470; tryptophan synthase beta chain: D770_07475.
* Pyridoxal phosphate <=> Pyridoxamine phosphate. Pyridoxamine phosphate + H2O + Oxygen <=> Pyridoxal phosphate + Ammonia + Hydrogen peroxide (R00277, EC 1.4.3.5). Catalysed by pyridoxamine 5'-phosphate oxidase: D770_01480, D770_20520.
* D-Gluconic acid <=> D-Glucono-1,5-lactone. D-Glucono-1,5-lactone + H2O <=> D-Gluconic acid (R01519, EC 3.1.1.17). Catalysed by gluconolactonase: D770_08515.
* D-Glucono-1,5-lactone <=> beta-D-Glucose. beta-D-Glucose + NAD+ <=> D-Glucono-1,5-lactone + NADH + H+ (R01520, EC 1.1.1.47). Catalysed by glucose 1-dehydrogenase: D770_00500, D770_09050.
* D-Glucono-1,5-lactone <=> beta-D-Glucose. beta-D-Glucose + NADP+ <=> D-Glucono-1,5-lactone + NADPH + H+ (R01521, EC 1.1.1.47). Catalysed by glucose 1-dehydrogenase: D770_00500, D770_09050.
* D-Glucono-1,5-lactone <=> D-Glucose. D-Glucose + Ubiquinone <=> D-Glucono-1,5-lactone + Ubiquinol (R06620, EC 1.1.5.2). Catalysed by quinoprotein glucose dehydrogenase: D770_11190, D770_14460, D770_22495, D770_24010.
* O-Phospho-L-serine <=> L-Cysteine. O-Phospho-L-serine + Hydrogen sulfide <=> L-Cysteine + Orthophosphate (R07274, EC 2.5.1.47). Catalysed by cysteine synthase: D770_15570.
* Tryptamine <=> Indole-3-acetaldehyde. Tryptamine + H2O + Oxygen <=> Indole-3-acetaldehyde + Ammonia + Hydrogen peroxide (R02173, EC 1.4.3.4). Catalysed by monoamine oxidase: D770_02520.
* Thymidine <=> dTMP. ATP + Thymidine <=> ADP + dTMP (R01567, EC 2.7.1.21). Catalysed by thymidine kinase: D770_16925.
* dTTP <=> dTMP. dTTP + H2O <=> dTMP + Diphosphate (R11323, EC 3.6.1.-). Catalysed by nucleoside triphosphate pyrophosphatase: D770_00170.
* Thymidine <=> dTMP. dTMP + H2O <=> Thymidine + Orthophosphate (R01569, EC 3.1.3.5). Catalysed by 5'-nucleotidase: D770_19320; 5'-nucleotidase: D770_01250; 5'/3'-nucleotidase: D770_00475, surE.
* 7,8-Diaminononanoate <=> 8-Amino-7-(carboxyamino)nonanoate. 7,8-Diaminononanoate + CO2 <=> 8-Amino-7-(carboxyamino)nonanoate (R12933, EC 6.3.3.3). Catalysed by dethiobiotin synthetase: D770_06615.
* 3-Hydroxypimeloyl-CoA <=> 3-Oxopimeloyl-CoA. 3-Hydroxypimeloyl-CoA + NAD+ <=> 3-Oxopimeloyl-CoA + NADH + H+ (R05305, EC 1.1.1.35). Catalysed by 3-hydroxyacyl-CoA dehydrogenase: D770_16425.
* 3-Oxopimeloyl-CoA <=> Glutaryl-CoA. 3-Oxopimeloyl-CoA + CoA <=> Glutaryl-CoA + Acetyl-CoA (R05586, EC 2.3.1.16). Catalysed by acetyl-CoA acyltransferase: D770_16420.
* Biotin <=> Biotinyl-5'-AMP. ATP + Biotin <=> Diphosphate + Biotinyl-5'-AMP (R01074, EC 6.3.4.15). Catalysed by BirA family transcriptional regulator, biotin operon repressor / biotin---[acetyl-CoA-carboxylase] ligase: D770_10920.
* Biotinyl-5'-AMP <=> Holo-[carboxylase]. Biotinyl-5'-AMP + Apo-[carboxylase] <=> AMP + Holo-[carboxylase] (R05145, EC 6.3.4.15). Catalysed by BirA family transcriptional regulator, biotin operon repressor / biotin---[acetyl-CoA-carboxylase] ligase: D770_10920.
* Urea <=> HCO3-. Urea + 2 H2O <=> HCO3- + 2 Ammonia (R13420, EC 3.5.1.5). Catalysed by urease subunit alpha: ureC (D770_01625); urease subunit gamma/beta: D770_01630.
* HCO3- <=> CO2. HCO3- + H+ <=> CO2 + H2O (R10092, EC 4.2.1.1). Catalysed by carbonic anhydrase: D770_00895, D770_02950, D770_04660, D770_11540, D770_16205.
* alpha-Maltose 1-phosphate <=> Amylose. alpha-Maltose 1-phosphate + Amylose(n) <=> Orthophosphate + Amylose(n+2) (R09994, EC 2.4.99.16). Catalysed by starch synthase (maltosyl-transferring): D770_03310.
* Starch <=> alpha-D-Glucose. Starch + H2O <=> D-Glucose + Starch (R01790, EC 3.2.1.3). Catalysed by glucan 1,4-alpha-glucosidase: D770_00980.
* Starch <=> Dextrin. Starch <=> Dextrin + Maltose (R02112, EC 3.2.1.1). Catalysed by maltose alpha-D-glucosyltransferase / alpha-amylase: D770_03305, D770_23540.
* Maltodextrin <=> Maltose. Maltodextrin + H2O <=> Maltose (R11262, EC 3.2.1.1). Catalysed by maltose alpha-D-glucosyltransferase / alpha-amylase: D770_03305, D770_23540.
* Maltose <=> D-Glucose. Maltose + H2O <=> 2 D-Glucose (R00028, EC 3.2.1.20). Catalysed by alpha-glucosidase: D770_03320, D770_06900, D770_14550, D770_16670, D770_25355.
* Maltose <=> alpha,alpha-Trehalose (R01557, EC 5.4.99.16). Catalysed by maltose alpha-D-glucosyltransferase / alpha-amylase: D770_03305, D770_23540.
* Tetrahydrobiopterin <=> 4a-Hydroxytetrahydrobiopterin. L-Phenylalanine + Tetrahydrobiopterin + Oxygen <=> L-Tyrosine + 4a-Hydroxytetrahydrobiopterin (R07211, EC 1.14.16.1). Catalysed by phenylalanine-4-hydroxylase: D770_21050.
* 4a-Hydroxytetrahydrobiopterin <=> Dihydrobiopterin. 4a-Hydroxytetrahydrobiopterin <=> Dihydrobiopterin + H2O (R04734, EC 4.2.1.96). Catalysed by 4a-hydroxytetrahydrobiopterin dehydratase: D770_17335.
* Tetrahydrobiopterin <=> 7,8-Dihydrobiopterin. Tetrahydrobiopterin + NADP+ <=> 7,8-Dihydrobiopterin + NADPH + H+ (R11765, EC 1.5.1.3). Catalysed by dihydrofolate reductase: D770_06575.
* O-Acetyl-L-serine <=> S-Sulfo-L-cysteine. O-Acetyl-L-serine + Thiosulfate <=> S-Sulfo-L-cysteine + Acetate (R03132, EC 2.5.1.144). Catalysed by S-sulfo-L-cysteine synthase (O-acetyl-L-serine-dependent): cysM (D770_01335).
* Naringenin 7-O-beta-D-glucoside <=> Naringin. Naringin + H2O <=> Naringenin 7-O-beta-D-glucoside + beta-L-Rhamnose (R13064, EC 3.2.1.40). Catalysed by alpha-L-rhamnosidase: D770_00575, D770_12485, D770_12515, D770_14465, D770_14565, D770_22145.
* Naringenin <=> Naringenin 7-O-beta-D-glucoside. Naringenin 7-O-beta-D-glucoside + H2O <=> Naringenin + beta-D-Glucose (R13081, EC 3.2.1.21). Catalysed by beta-glucosidase: D770_00540, D770_13110, D770_13175, D770_15855, D770_25555, D770_26730; beta-glucosidase: D770_15880.
* Tyramine <=> 4-Hydroxyphenylacetaldehyde. Tyramine + H2O + Oxygen <=> 4-Hydroxyphenylacetaldehyde + Ammonia + Hydrogen peroxide (R02382, EC 1.4.3.4). Catalysed by monoamine oxidase: D770_02520.
* L-2,4-Diaminobutanoate <=> 1,3-Diaminopropane. L-2,4-Diaminobutanoate <=> 1,3-Diaminopropane + CO2 (R07650, EC 4.1.1.86). Catalysed by L-2,4-diaminobutyrate decarboxylase: D770_02250.
* (S)-4-Hydroxymandelonitrile <=> Dhurrin. Dhurrin + H2O <=> (S)-4-Hydroxymandelonitrile + beta-D-Glucose (R10035, EC 3.2.1.21). Catalysed by beta-glucosidase: D770_00540, D770_13110, D770_13175, D770_15855, D770_25555, D770_26730; beta-glucosidase: D770_15880.
* N-Acylsphingosine <=> Glucosylceramide. Glucosylceramide + H2O <=> D-Glucose + N-Acylsphingosine (R01498, EC 3.2.1.45). Catalysed by glucosylceramidase: D770_25550.
* Galactosylceramide <=> Sulfatide. Sulfatide + H2O <=> Galactosylceramide + Sulfate (R04856, EC 3.1.6.8). Catalysed by arylsulfatase A: D770_23800.
* L-Ribulose 5-phosphate <=> L-Ribulose. ATP + L-Ribulose <=> ADP + L-Ribulose 5-phosphate (R02439, EC 2.7.1.16). Catalysed by L-ribulokinase: D770_14285.
* Molybdoenzyme molybdenum cofactor <=> Guanylyl molybdenum cofactor. Molybdoenzyme molybdenum cofactor + GTP <=> Guanylyl molybdenum cofactor + Diphosphate (R11581, EC 2.7.7.77). Catalysed by molybdenum cofactor guanylyltransferase: D770_03595, D770_19085.
* Molybdoenzyme molybdenum cofactor <=> Cytidylyl molybdenum cofactor. Molybdoenzyme molybdenum cofactor + CTP <=> Cytidylyl molybdenum cofactor + Diphosphate (R11582, EC 2.7.7.76). Catalysed by molybdenum cofactor cytidylyltransferase: D770_01180.
* Dopamine <=> 3,4-Dihydroxyphenylacetaldehyde. Dopamine + H2O + Oxygen <=> 3,4-Dihydroxyphenylacetaldehyde + Ammonia + Hydrogen peroxide (R04300, EC 1.4.3.4). Catalysed by monoamine oxidase: D770_02520.
* 3-Methoxytyramine <=> 3-Methoxy-4-hydroxyphenylacetaldehyde. 3-Methoxytyramine + H2O + Oxygen <=> 3-Methoxy-4-hydroxyphenylacetaldehyde + Hydrogen peroxide + Ammonia (R04890, EC 1.4.3.4). Catalysed by monoamine oxidase: D770_02520.
* 5-Oxoproline <=> L-Glutamate. ATP + 5-Oxoproline + 2 H2O <=> ADP + Orthophosphate + L-Glutamate (R00251, EC 3.5.2.9). Catalysed by 5-oxoprolinase (ATP-hydrolysing) subunit A: D770_26575.
* Propanoate <=> Propanoyl-CoA. ATP + Propanoate + CoA <=> AMP + Diphosphate + Propanoyl-CoA (R00925, EC 6.2.1.1). Catalysed by acetyl-CoA synthetase: D770_22190.
* Propanoate <=> Propanoyl phosphate. ATP + Propanoate <=> ADP + Propanoyl phosphate (R01353, EC 2.7.2.1). Catalysed by acetate kinase: D770_23645.
* D-Galactosamine 6-phosphate <=> D-Tagatose 6-phosphate. D-Galactosamine 6-phosphate + H2O <=> D-Tagatose 6-phosphate + Ammonia (R08365, EC 3.5.99.-). Catalysed by D-galactosamine 6-phosphate deaminase/isomerase: agaS (D770_20060).
* D-Tagatose 6-phosphate <=> D-Tagatose 1,6-bisphosphate. D-Tagatose 6-phosphate + ATP <=> D-Tagatose 1,6-bisphosphate + ADP (R03236, EC 2.7.1.11). Catalysed by 6-phosphofructokinase 1: D770_03760; 6-phosphofructokinase 2: D770_15300.
* D-Tagatose 6-phosphate <=> D-Tagatose 1,6-bisphosphate. CTP + D-Tagatose 6-phosphate <=> CDP + D-Tagatose 1,6-bisphosphate (R03237, EC 2.7.1.11). Catalysed by 6-phosphofructokinase 1: D770_03760; 6-phosphofructokinase 2: D770_15300.
* D-Tagatose 6-phosphate <=> D-Tagatose 1,6-bisphosphate. UTP + D-Tagatose 6-phosphate <=> UDP + D-Tagatose 1,6-bisphosphate (R03238, EC 2.7.1.11). Catalysed by 6-phosphofructokinase 1: D770_03760; 6-phosphofructokinase 2: D770_15300.
* D-Tagatose 6-phosphate <=> D-Tagatose 1,6-bisphosphate. ITP + D-Tagatose 6-phosphate <=> IDP + D-Tagatose 1,6-bisphosphate (R03239, EC 2.7.1.11). Catalysed by 6-phosphofructokinase 1: D770_03760; 6-phosphofructokinase 2: D770_15300.
* myo-Inositol 4-phosphate <=> myo-Inositol. myo-Inositol 4-phosphate + H2O <=> myo-Inositol + Orthophosphate (R01186, EC 3.1.3.25). Catalysed by myo-inositol-1(or 4)-monophosphatase: D770_17320.
* 4-Aminobutyraldehyde <=> 4-Aminobutanoate. 4-Aminobutyraldehyde + NADP+ + H2O <=> 4-Aminobutanoate + NADPH + H+ (R01986, EC 1.2.1.3). Catalysed by aldehyde dehydrogenase (NAD+): D770_16455.
* 4-Aminobutyraldehyde <=> 4-Aminobutanoate. 4-Aminobutyraldehyde + NAD+ + H2O <=> 4-Aminobutanoate + NADH + H+ (R02549, EC 1.2.1.3). Catalysed by aldehyde dehydrogenase (NAD+): D770_16455.
* Agmatine <=> N1-[(S)-3-amino-3-carboxypropyl]agmatine. N1-[(S)-3-amino-3-carboxypropyl]agmatine + NADP+ + H2O <=> Agmatine + L-Aspartate 4-semialdehyde + NADPH + H+ (R13291, EC 1.5.1.55). Catalysed by carboxyaminopropylagmatine dehydrogenase: D770_15445.
* N1-[(S)-3-amino-3-carboxypropyl]agmatine <=> N1-(3-Aminopropyl)agmatine. N1-[(S)-3-amino-3-carboxypropyl]agmatine <=> N1-(3-Aminopropyl)agmatine + CO2 (R13284, EC 4.1.1.127). Catalysed by carboxyaminopropylagmatine decarboxylase: D770_15440.
* L-Noradrenaline <=> 3,4-Dihydroxymandelaldehyde. L-Noradrenaline + H2O + Oxygen <=> 3,4-Dihydroxymandelaldehyde + Ammonia + Hydrogen peroxide (R02532, EC 1.4.3.4). Catalysed by monoamine oxidase: D770_02520.
* 3,4-Dihydroxymandelaldehyde <=> L-Adrenaline. L-Adrenaline + H2O + Oxygen <=> 3,4-Dihydroxymandelaldehyde + Methylamine + Hydrogen peroxide (R02919, EC 1.4.3.4). Catalysed by monoamine oxidase: D770_02520.
* L-Metanephrine <=> 3-Methoxy-4-hydroxyphenylglycolaldehyde. L-Metanephrine + H2O + Oxygen <=> 3-Methoxy-4-hydroxyphenylglycolaldehyde + Hydrogen peroxide + Methylamine (R04894, EC 1.4.3.4). Catalysed by monoamine oxidase: D770_02520.
* L-Normetanephrine <=> 3-Methoxy-4-hydroxyphenylglycolaldehyde. L-Normetanephrine + H2O + Oxygen <=> 3-Methoxy-4-hydroxyphenylglycolaldehyde + Ammonia + Hydrogen peroxide (R04893, EC 1.4.3.4). Catalysed by monoamine oxidase: D770_02520.
* Creatinine <=> N-Methylhydantoin. Creatinine + H2O <=> N-Methylhydantoin + Ammonia (R02922, EC 3.5.4.21). Catalysed by cytosine/creatinine deaminase: D770_04640.
* L-Glutamate 5-semialdehyde <=> L-Glutamate. L-Glutamate 5-semialdehyde + NAD+ + H2O <=> L-Glutamate + NADH + H+ (R00245, EC 1.2.1.88). Catalysed by 1-pyrroline-5-carboxylate dehydrogenase: D770_18005.
* 3'-Phosphoadenylyl sulfate <=> Adenylyl sulfate. 3'-Phosphoadenylyl sulfate + H2O <=> Adenylyl sulfate + Orthophosphate (R00508, EC 3.1.3.7). Catalysed by 3'(2'), 5'-bisphosphate nucleotidase: D770_08300; bifunctional oligoribonuclease and PAP phosphatase NrnA: D770_18355.
* Parapyruvate <=> Pyruvate. Parapyruvate <=> 2 Pyruvate (R00008, EC 4.1.3.17). Catalysed by 4-hydroxy-4-methyl-2-oxoglutarate aldolase: D770_02025.
* D-Galactose <=> D-Tagatose (R13545, EC 5.3.1.4). Catalysed by L-arabinose isomerase: D770_14270.
* UDP-L-arabinose <=> UDP-L-arabinofuranose (R09009, EC 5.4.99.9). Catalysed by UDP-galactopyranose mutase: D770_13105.
* Arabinan <=> L-Arabinose. Arabinan + H2O <=> Arabinan + L-Arabinose (R01762, EC 3.2.1.55). Catalysed by alpha-L-arabinofuranosidase: D770_14220, D770_14230, D770_14245, D770_21850.
* Lactose <=> alpha-D-Glucose + D-Galactose. Lactose + H2O <=> alpha-D-Glucose + D-Galactose (R01678, EC 3.2.1.23). Catalysed by beta-galactosidase: D770_04025, D770_22490.
* Raffinose <=> Sucrose. Raffinose + H2O <=> D-Galactose + Sucrose (R01103, EC 3.2.1.22). Catalysed by alpha-galactosidase: D770_13135, D770_20085, D770_23570.
* Melibiose <=> D-Glucose. Melibiose + H2O <=> D-Galactose + D-Glucose (R01101, EC 3.2.1.22). Catalysed by alpha-galactosidase: D770_13135, D770_20085, D770_23570.
* D-Gal alpha 1->6D-Gal alpha 1->6D-Glucose <=> D-Galactose. D-Gal alpha 1->6D-Gal alpha 1->6D-Glucose + H2O <=> D-Galactose + Melibiose (R05549, EC 3.2.1.22). Catalysed by alpha-galactosidase: D770_13135, D770_20085, D770_23570.
* Raffinose <=> Stachyose. Stachyose + H2O <=> Raffinose + D-Galactose (R03634, EC 3.2.1.22). Catalysed by alpha-galactosidase: D770_13135, D770_20085, D770_23570.
* sn-Glycerol 3-phosphate <=> Glycerone phosphate. sn-Glycerol 3-phosphate + NAD+ <=> Glycerone phosphate + NADH + H+ (R00842, EC 1.1.1.94). Catalysed by glycerol-3-phosphate dehydrogenase (NAD(P)+): D770_08615.
* sn-Glycerol 3-phosphate <=> Glycerone phosphate. sn-Glycerol 3-phosphate + NADP+ <=> Glycerone phosphate + NADPH + H+ (R00844, EC 1.1.1.94). Catalysed by glycerol-3-phosphate dehydrogenase (NAD(P)+): D770_08615.
* 1,2-Diacyl-sn-glycerol <=> Phosphatidate. ATP + 1,2-Diacyl-sn-glycerol <=> ADP + Phosphatidate (R02240, EC 2.7.1.107). Catalysed by diacylglycerol kinase (ATP): D770_01680.
* 1,2-Diacyl-sn-glycerol <=> 3-D-Glucosyl-1,2-diacylglycerol. UDP-glucose + 1,2-Diacyl-sn-glycerol <=> UDP + 3-D-Glucosyl-1,2-diacylglycerol (R02689, EC 2.4.1.336). Catalysed by 1,2-diacylglycerol 3-beta-glucosyltransferase: D770_05670.
* N-Acetyl-D-glucosamine 6-phosphate <=> D-Glucosamine 6-phosphate. N-Acetyl-D-glucosamine 6-phosphate + H2O <=> D-Glucosamine 6-phosphate + Acetate (R02059, EC 3.5.1.25). Catalysed by N-acetylglucosamine-6-phosphate deacetylase: D770_23880, D770_25375.
* N-Acetyl-D-glucosamine 6-phosphate <=> N-Acetylmuramic acid 6-phosphate. (R)-Lactate + N-Acetyl-D-glucosamine 6-phosphate <=> N-Acetylmuramic acid 6-phosphate + H2O (R08555, EC 4.2.1.126). Catalysed by N-acetylmuramic acid 6-phosphate etherase: murQ (D770_12085).
* 1-Aminocyclopropane-1-carboxylate <=> 2-Oxobutanoate. 1-Aminocyclopropane-1-carboxylate + H2O <=> 2-Oxobutanoate + Ammonia (R00997, EC 3.5.99.7). Catalysed by 1-aminocyclopropane-1-carboxylate deaminase: D770_17305.
* Lactosylceramide <=> Globotriaosylceramide. H2O + Globotriaosylceramide <=> D-Galactose + Lactosylceramide (R05961, EC 3.2.1.22). Catalysed by alpha-galactosidase: D770_13135, D770_20085, D770_23570.
* Globotriaosylceramide <=> Globoside. H2O + Globoside <=> N-Acetyl-D-galactosamine + Globotriaosylceramide (R05963, EC 3.2.1.52). Catalysed by hexosaminidase: D770_25140.
* GM3 <=> GM2. GM2 + H2O <=> GM3 + N-Acetyl-D-galactosamine (R06004, EC 3.2.1.52). Catalysed by hexosaminidase: D770_25140.
* 5-Dehydro-4-deoxy-D-glucuronate <=> (4S)-4,6-Dihydroxy-2,5-dioxohexanoate (R04383, EC 5.3.1.17). Catalysed by 4-deoxy-L-threo-5-hexosulose-uronate ketol-isomerase: D770_01070.
* CDP-diacylglycerol + Phosphatidylglycerol <=> Cardiolipin. Phosphatidylglycerol + CDP-diacylglycerol <=> Cardiolipin + CMP (R02030, EC 2.7.8.41). Catalysed by cardiolipin synthase (CMP-forming): D770_07205.
* D-Glucose 6-phosphate <=> D-Glucose. ATP + D-Glucose <=> ADP + D-Glucose 6-phosphate (R00299, EC 2.7.1.2). Catalysed by glucokinase: D770_03275, D770_07695, D770_19915, D770_23770.
* D-Glucose 6-phosphate <=> D-Fructose 6-phosphate (R00771, EC 5.3.1.9). Catalysed by glucose-6-phosphate isomerase: D770_04635; glucose/mannose-6-phosphate isomerase: D770_13625.
* Lactosylceramide <=> Glucosylceramide. Lactosylceramide + H2O <=> Glucosylceramide + D-Galactose (R03355, EC 3.2.1.23). Catalysed by beta-galactosidase: D770_04025, D770_22490.
* Lactosylceramide sulfate <=> Gangliotriaosylceramide-II3 sulfate. Gangliotriaosylceramide-II3 sulfate + H2O <=> Lactosylceramide sulfate + N-Acetyl-D-galactosamine (R12963, EC 3.2.1.52). Catalysed by hexosaminidase: D770_25140.
* Lactosylceramide <=> Lactosylceramide sulfate. Lactosylceramide sulfate + H2O <=> Lactosylceramide + Sulfate (R12961, EC 3.1.6.8). Catalysed by arylsulfatase A: D770_23800.
* Glutathione <=> Cys-Gly. Glutathione + H2O <=> Cys-Gly + L-Glutamate (R00494, EC 3.4.19.13). Catalysed by gamma-glutamyltranspeptidase / glutathione hydrolase: D770_03075, D770_10315, D770_18450.
